One subsystem of Model Exported from COBRA Toolbox (ashi198/GSMM_internship), a genome-scale metabolic model of an organism or community that the file does not name: 3 reactions and 4 genes.

reaction | equation | compartment | EC | gene rule | PMID
(-)-trans-Carveol:NADP+ oxidoreductase | NADP+ + (-)-trans-Carveol <-> NADPH + H+ + (-)-Carvone | unknownCompartment1 | - | WP_029223568.1 | -
(+)-trans-carveol: NAD+ oxidoreductase | NAD+ + (+)-trans-Carveol <-> NADH + H+ + (+)-(S)-Carvone | unknownCompartment1 | - | WP_029223568.1 | -
Aldehyde:NAD+ oxidoreductase | H2O + NAD+ + Perillyl aldehyde -> NADH + H+ + Perillic acid | unknownCompartment1 | - | WP_102296976.1 or WP_102298609.1 or WP_102300153.1 | -

Subsystem: Limonene and pinene degradation